# Metabolic pathways - Escherichia coli P12b (part 5 of 10)
KEGG pathway elp01100
Organism: Escherichia coli P12b (Prokaryotes > Bacteria > Enterobacteria > Escherichia)
The steps and any description are KEGG's general ones. This genome's genes are matched to them by orthology.

Pyruvate oxidation, pyruvate => acetyl-CoA (module M00307, complete in this genome):
Alternative to steps 1-3: Pyruvate <=> Acetyl-CoA. Pyruvate + CoA + NAD+ <=> Acetyl-CoA + CO2 + NADH + H+ (R00209, EC 1.2.1.104). Catalysed by pyruvate dehydrogenase E1 component: aceE; dihydrolipoyl dehydrogenase: lpdA; pyruvate dehydrogenase E2 component (dihydrolipoyllysine-residue acetyltransferase): aceF. Alternatively: 2 Reduced ferredoxin + Acetyl-CoA + CO2 + 2 H+ <=> 2 Oxidized ferredoxin + Pyruvate + CoA (R01196, EC 1.2.7.1). Catalysed by pyruvate-ferredoxin/flavodoxin oxidoreductase: ydbK (P12B_c1747). Alternatively: Pyruvate + CoA + Oxidized flavodoxin <=> Acetyl-CoA + CO2 + Reduced flavodoxin (R10866, EC 1.2.8.1). Catalysed by pyruvate-ferredoxin/flavodoxin oxidoreductase: ydbK.
4) Enzyme N6-(dihydrolipoyl)lysine <=> Enzyme N6-(lipoyl)lysine. Reaction R07618 (lpdA), as in step 6 of module M00009.

Glycogen biosynthesis, glucose-1P => glycogen/starch (module M00854, complete in this genome):
1) D-Glucose 1-phosphate <=> UDP-glucose. UTP + D-Glucose 1-phosphate <=> Diphosphate + UDP-glucose (R00289, EC 2.7.7.9). Catalysed by UTP--glucose-1-phosphate uridylyltransferase: galU (P12B_c1903), galF (P12B_c2144).
2) UDP-glucose <=> Amylose. Reaction R00292. No gene is listed for this step.
3) From the substrate of step 1: D-Glucose 1-phosphate <=> ADP-glucose. ATP + D-Glucose 1-phosphate <=> Diphosphate + ADP-glucose (R00948, EC 2.7.7.27). Catalysed by glucose-1-phosphate adenylyltransferase: glgC (P12B_c3532).
4) ADP-glucose <=> Amylose. ADP-glucose + Amylose <=> ADP + Amylose (R02421, EC 2.4.1.21). Catalysed by starch synthase: glgA (P12B_c3531).
5) Amylose <=> Starch (R02110, EC 2.4.1.18). Catalysed by 1,4-alpha-glucan branching enzyme: glgB (P12B_c3534).

Lipoic acid biosynthesis, plants and bacteria, octanoyl-ACP => dihydrolipoyl-E2/H (module M00881, complete in this genome):
1) Octanoyl-[acp] <=> [Lipoyl-carrier protein E2]-N6-octanoyl-L-lysine. Octanoyl-[acp] + Lipoyl-carrier protein E2 <=> [Lipoyl-carrier protein E2]-N6-octanoyl-L-lysine + Acyl-carrier protein (R12427, EC 2.3.1.181). Catalysed by lipoyl(octanoyl) transferase: lipB (P12B_c0613).
2) [Lipoyl-carrier protein E2]-N6-octanoyl-L-lysine <=> Enzyme N6-(dihydrolipoyl)lysine. [Lipoyl-carrier protein E2]-N6-octanoyl-L-lysine + [Fe-S] cluster scaffold protein carrying a [4Fe-4S]2+ cluster + 2 S-Adenosyl-L-methionine + 2 Reduced [2Fe-2S] ferredoxin + 8 H+ <=> Enzyme N6-(dihydrolipoyl)lysine + [Fe-S] cluster scaffold protein + 2 Hydrogen sulfide + 4 Fe2+ + 2 L-Methionine + 2 5'-Deoxyadenosine + 2 Oxidized [2Fe-2S] ferredoxin (R12423, EC 2.8.1.8). Catalysed by lipoyl synthase: lipA (P12B_c0610).
3) From the substrate of step 1: Octanoyl-[acp] <=> [Glycine cleavage system H]-N6-octanoyl-L-lysine. Octanoyl-[acp] + Glycine cleavage system H <=> [Glycine cleavage system H]-N6-octanoyl-L-lysine + Acyl-carrier protein (R12428, EC 2.3.1.181). Catalysed by lipoyl(octanoyl) transferase: lipB.
4) [Glycine cleavage system H]-N6-octanoyl-L-lysine <=> Dihydrolipoylprotein. [Glycine cleavage system H]-N6-octanoyl-L-lysine + [Fe-S] cluster scaffold protein carrying a [4Fe-4S]2+ cluster + 2 S-Adenosyl-L-methionine + 2 Reduced [2Fe-2S] ferredoxin + 8 H+ <=> Dihydrolipoylprotein + [Fe-S] cluster scaffold protein + 2 Hydrogen sulfide + 4 Fe2+ + 2 L-Methionine + 2 5'-Deoxyadenosine + 2 Oxidized [2Fe-2S] ferredoxin (R12424, EC 2.8.1.8). Catalysed by lipoyl synthase: lipA.

UDP-L-FucNAc biosynthesis, UDP-GlcNAc => UDP-L-FucNAc (module M00923, complete in this genome):
1) UDP-N-acetyl-alpha-D-glucosamine <=> UDP-2-acetamido-2,6-dideoxy-beta-L-arabino-hexos-4-ulose. UDP-N-acetyl-alpha-D-glucosamine <=> UDP-2-acetamido-2,6-dideoxy-beta-L-arabino-hexos-4-ulose + H2O (R09697, EC 4.2.1.115). Catalysed by UDP-N-acetylglucosamine 4,6-dehydratase: wbjB (P12B_c2138).
2) UDP-2-acetamido-2,6-dideoxy-beta-L-arabino-hexos-4-ulose <=> UDP-2-acetamido-2,6-dideoxy-beta-L-lyxo-4-hexulose (R12553, EC 1.1.1.367). Catalysed by UDP-2-acetamido-2,6-beta-L-arabino-hexul-4-ose reductase: capF (P12B_c2137).
3) UDP-2-acetamido-2,6-dideoxy-beta-L-lyxo-4-hexulose <=> UDP-2-acetamido-2,6-dideoxy-beta-L-talose. UDP-2-acetamido-2,6-dideoxy-beta-L-lyxo-4-hexulose + NADPH + H+ <=> UDP-2-acetamido-2,6-dideoxy-beta-L-talose + NADP+ (R12552, EC 1.1.1.367). Catalysed by UDP-2-acetamido-2,6-beta-L-arabino-hexul-4-ose reductase: capF.
4) UDP-2-acetamido-2,6-dideoxy-beta-L-talose <=> UDP-N-acetyl-beta-L-fucosamine (R10676, EC 5.1.3.28). Catalysed by UDP-N-acetyl-L-fucosamine synthase: capG (P12B_c2136).

Guanine ribonucleotide degradation, GMP => Urate (module M00959, complete in this genome):
1) GMP <=> Guanosine. GMP + H2O <=> Guanosine + Orthophosphate (R01227, EC 3.1.3.5, 3.1.3.-). Catalysed by 5'-nucleotidase: nagD; 5'/3'-nucleotidase: surE; 5'-nucleotidase / UDP-sugar diphosphatase: ushA; GMP/IMP 5'-nucleotidase: yrfG.
2) Guanosine <=> Guanine. Guanosine + Orthophosphate <=> Guanine + alpha-D-Ribose 1-phosphate (R02147, EC 2.4.2.1). Catalysed by purine-nucleoside phosphorylase: xapA; purine-nucleoside phosphorylase: deoD; purine-nucleoside/S-methyl-5'-thioadenosine phosphorylase / adenosine deaminase: P12B_c2689.
3) Guanine <=> Xanthine. Guanine + H2O <=> Xanthine + Ammonia (R01676, EC 3.5.4.3). Catalysed by guanine deaminase: guaD (P12B_c2981).
4) Xanthine <=> Urate. Reaction R02103 (xdhA, xdhB, xdhC), as in step 7 of module M00958.

Thiamine salvage pathway, HMP/HET => TMP (module M00899, complete in this genome):
1) 5-(2-Hydroxyethyl)-4-methylthiazole <=> 4-Methyl-5-(2-phosphooxyethyl)thiazole. ATP + 5-(2-Hydroxyethyl)-4-methylthiazole <=> ADP + 4-Methyl-5-(2-phosphooxyethyl)thiazole (R04448, EC 2.7.1.50). Catalysed by hydroxyethylthiazole kinase: thiM (P12B_c2202).
2) New starting compound: 4-Amino-5-hydroxymethyl-2-methylpyrimidine <=> 4-Amino-2-methyl-5-(phosphooxymethyl)pyrimidine. ATP + 4-Amino-5-hydroxymethyl-2-methylpyrimidine <=> ADP + 4-Amino-2-methyl-5-(phosphooxymethyl)pyrimidine (R03471, EC 2.7.1.49). Catalysed by hydroxymethylpyrimidine/phosphomethylpyrimidine kinase: thiD (P12B_c2201).
3) 4-Amino-2-methyl-5-(phosphooxymethyl)pyrimidine <=> 4-Amino-5-hydroxymethyl-2-methylpyrimidine diphosphate. ATP + 4-Amino-2-methyl-5-(phosphooxymethyl)pyrimidine <=> ADP + 4-Amino-5-hydroxymethyl-2-methylpyrimidine diphosphate (R04509, EC 2.7.4.7). Catalysed by hydroxymethylpyrimidine/phosphomethylpyrimidine kinase: thiD.
4) 4-Amino-5-hydroxymethyl-2-methylpyrimidine diphosphate + 4-Methyl-5-(2-phosphooxyethyl)thiazole <=> Thiamin monophosphate. 4-Amino-5-hydroxymethyl-2-methylpyrimidine diphosphate + 4-Methyl-5-(2-phosphooxyethyl)thiazole <=> Diphosphate + Thiamin monophosphate (R03223, EC 2.5.1.3). Catalysed by thiamine-phosphate pyrophosphorylase: thiE (P12B_c4105).

dTDP-D-Fuc4NAc biosynthesis, Glc-1P => dTDP-D-Fuc4NAc (module M01025, complete in this genome):
1) D-Glucose 1-phosphate <=> dTDP-glucose. dTTP + D-Glucose 1-phosphate <=> Diphosphate + dTDP-glucose (R02328, EC 2.7.7.24). Catalysed by glucose-1-phosphate thymidylyltransferase: rfbA (P12B_c3917).
2) dTDP-glucose <=> dTDP-4-oxo-6-deoxy-D-glucose. dTDP-glucose <=> dTDP-4-oxo-6-deoxy-D-glucose + H2O (R06513, EC 4.2.1.46). Catalysed by dTDP-glucose 4,6-dehydratase: rfbB (P12B_c3916).
3) dTDP-4-oxo-6-deoxy-D-glucose <=> dTDP-4-amino-4,6-dideoxy-D-galactose. dTDP-4-amino-4,6-dideoxy-D-galactose + 2-Oxoglutarate <=> dTDP-4-oxo-6-deoxy-D-glucose + L-Glutamate (R04438, EC 2.6.1.59). Catalysed by dTDP-4-amino-4,6-dideoxygalactose transaminase: wecE (P12B_c3920).
4) dTDP-4-amino-4,6-dideoxy-D-galactose <=> dTDP-4-acetamido-4,6-dideoxy-alpha-D-galactose. Acetyl-CoA + dTDP-4-amino-4,6-dideoxy-D-galactose <=> CoA + dTDP-4-acetamido-4,6-dideoxy-alpha-D-galactose (R10142, EC 2.3.1.210). Catalysed by dTDP-4-amino-4,6-dideoxy-D-galactose acyltransferase: rffC (P12B_c3919).

Serine biosynthesis, glycerate-3P => serine (module M00020, complete in this genome):
1) 3-Phospho-D-glycerate <=> 3-Phosphonooxypyruvate. 3-Phospho-D-glycerate + NAD+ <=> 3-Phosphonooxypyruvate + NADH + H+ (R01513, EC 1.1.1.95). Catalysed by D-3-phosphoglycerate dehydrogenase / 2-oxoglutarate reductase: serA (P12B_c3006).
2) 3-Phosphonooxypyruvate <=> O-Phospho-L-serine. O-Phospho-L-serine + 2-Oxoglutarate <=> 3-Phosphonooxypyruvate + L-Glutamate (R04173, EC 2.6.1.52). Catalysed by phosphoserine aminotransferase: serC.
3) O-Phospho-L-serine <=> L-Serine. O-Phospho-L-serine + H2O <=> L-Serine + Orthophosphate (R00582, EC 3.1.3.3). Catalysed by phosphoserine phosphatase: serB (P12B_c4463).

Phenylalanine biosynthesis, chorismate => phenylpyruvate => phenylalanine (module M00024, complete in this genome):
1) Chorismate <=> Prephenate (R01715, EC 5.4.99.5). Catalysed by chorismate mutase / prephenate dehydratase: pheA (P12B_c2693); chorismate mutase / prephenate dehydrogenase: tyrA (P12B_c2694).
2) Prephenate <=> Phenylpyruvate. Prephenate <=> Phenylpyruvate + H2O + CO2 (R01373, EC 4.2.1.51). Catalysed by chorismate mutase / prephenate dehydratase: pheA.
3) Phenylpyruvate <=> L-Phenylalanine. L-Phenylalanine + 2-Oxoglutarate <=> Phenylpyruvate + L-Glutamate (R00694, EC 2.6.1.1, 2.6.1.57, 2.6.1.9). Catalysed by aspartate aminotransferase: aspC (P12B_c0915); histidinol-phosphate aminotransferase: hisC; aromatic-amino-acid transaminase: tyrB (P12B_c4158).

Tyrosine biosynthesis, chorismate => HPP => tyrosine (module M00025, complete in this genome):
1) Chorismate <=> Prephenate. Reaction R01715 (pheA, tyrA), as in step 1 of module M00024.
2) Prephenate <=> 3-(4-Hydroxyphenyl)pyruvate. Prephenate + NAD+ <=> 3-(4-Hydroxyphenyl)pyruvate + CO2 + NADH + H+ (R01728, EC 1.3.1.12). Catalysed by chorismate mutase / prephenate dehydrogenase: tyrA.
3) 3-(4-Hydroxyphenyl)pyruvate <=> L-Tyrosine. L-Tyrosine + 2-Oxoglutarate <=> 3-(4-Hydroxyphenyl)pyruvate + L-Glutamate (R00734, EC 2.6.1.1, 2.6.1.57, 2.6.1.9). Catalysed by aspartate aminotransferase: aspC; histidinol-phosphate aminotransferase: hisC; aromatic-amino-acid transaminase: tyrB.

Proline biosynthesis, glutamate => proline (module M00015, complete in this genome):
1) L-Glutamate <=> L-Glutamyl 5-phosphate. ATP + L-Glutamate <=> ADP + L-Glutamyl 5-phosphate (R00239, EC 2.7.2.11). Catalysed by glutamate 5-kinase: proB (P12B_c0270).
2) L-Glutamyl 5-phosphate <=> L-Glutamate 5-semialdehyde. L-Glutamate 5-semialdehyde + Orthophosphate + NADP+ <=> L-Glutamyl 5-phosphate + NADPH + H+ (R03313, EC 1.2.1.41). Catalysed by glutamate-5-semialdehyde dehydrogenase: proA (P12B_c0271).
3) L-Glutamate 5-semialdehyde <=> (S)-1-Pyrroline-5-carboxylate. L-Glutamate 5-semialdehyde <=> (S)-1-Pyrroline-5-carboxylate + H2O (R03314). Non-enzymatic.
4) (S)-1-Pyrroline-5-carboxylate <=> L-Proline. L-Proline + NADP+ <=> (S)-1-Pyrroline-5-carboxylate + NADPH + H+ (R01251, EC 1.5.1.2). Catalysed by pyrroline-5-carboxylate reductase: proC (P12B_c0402).

Betaine biosynthesis, choline => betaine (module M00555, complete in this genome):
1) Choline <=> Betaine aldehyde. Choline + Acceptor <=> Betaine aldehyde + Reduced acceptor (R01025, EC 1.1.99.1). Catalysed by choline dehydrogenase: betA (P12B_c0330).
2) Betaine aldehyde <=> Betaine. Betaine aldehyde + NAD+ + H2O <=> Betaine + NADH + 2 H+ (R02565, EC 1.2.1.8). Catalysed by betaine-aldehyde dehydrogenase: betB (P12B_c0331). Alternatively: Betaine aldehyde + NADP+ + H2O <=> Betaine + NADPH + 2 H+ (R02566, EC 1.2.1.8). Catalysed by betaine-aldehyde dehydrogenase: betB.

Phosphatidylethanolamine (PE) biosynthesis, PA => PS => PE (module M00093, complete in this genome):
1) Phosphatidate <=> CDP-diacylglycerol. CTP + Phosphatidate <=> Diphosphate + CDP-diacylglycerol (R01799, EC 2.7.7.41). Catalysed by phosphatidate cytidylyltransferase: cdsA (P12B_c0163), P12B_c1717.
2) CDP-diacylglycerol <=> Phosphatidylserine. CDP-diacylglycerol + L-Serine <=> CMP + Phosphatidylserine (R01800, EC 2.7.8.8). Catalysed by CDP-diacylglycerol---serine O-phosphatidyltransferase: pssA (P12B_c2686).
3) Phosphatidylserine <=> Phosphatidylethanolamine. Phosphatidylserine <=> Phosphatidylethanolamine + CO2 (R02055, EC 4.1.1.65). Catalysed by phosphatidylserine decarboxylase: P12B_c4257.

Arginine biosynthesis, ornithine => arginine (module M00844, complete in this genome):
1) Carbamoyl phosphate + L-Ornithine <=> L-Citrulline. Carbamoyl phosphate + L-Ornithine <=> Orthophosphate + L-Citrulline (R01398, EC 2.1.3.3). Catalysed by ornithine carbamoyltransferase: argI (P12B_c4358).
2) L-Citrulline + L-Aspartate <=> N-(L-Arginino)succinate. ATP + L-Citrulline + L-Aspartate <=> AMP + Diphosphate + N-(L-Arginino)succinate (R01954, EC 6.3.4.5). Catalysed by argininosuccinate synthase: argG (P12B_c3289).
3) N-(L-Arginino)succinate <=> L-Arginine + Fumarate. N-(L-Arginino)succinate <=> Fumarate + L-Arginine (R01086, EC 4.3.2.1). Catalysed by argininosuccinate lyase: argH (P12B_c4081).

GDP-Man biosynthesis, Fru-6P => GDP-Man (module M01000, complete in this genome):
1) D-Fructose 6-phosphate <=> D-Mannose 6-phosphate. D-Mannose 6-phosphate <=> D-Fructose 6-phosphate (R00772, EC 5.3.1.8). Catalysed by mannose-6-phosphate isomerase: manA (P12B_c1471).
2) D-Mannose 6-phosphate <=> D-Mannose 1-phosphate (R01818, EC 5.4.2.8). Catalysed by phosphomannomutase: cpsG (P12B_c2152).
3) D-Mannose 1-phosphate <=> GDP-mannose. GTP + D-Mannose 1-phosphate <=> Diphosphate + GDP-mannose (R00885, EC 2.7.7.13). Catalysed by mannose-1-phosphate guanylyltransferase: cpsB (P12B_c2153).

Cysteine biosynthesis, serine => cysteine (module M00021, complete in this genome):
1) L-Serine <=> O-Acetyl-L-serine. L-Serine + Acetyl-CoA <=> O-Acetyl-L-serine + CoA (R00586, EC 2.3.1.30). Catalysed by serine O-acetyltransferase: cysE (P12B_c3737).
2) O-Acetyl-L-serine + Hydrogen sulfide <=> L-Cysteine. O-Acetyl-L-serine + Hydrogen sulfide <=> L-Cysteine + Acetate (R00897, EC 2.5.1.47). Catalysed by cysteine synthase: cysK (P12B_c2526).

C10-C20 isoprenoid biosynthesis, bacteria (module M00364, complete in this genome):
1) Dimethylallyl diphosphate + Isopentenyl diphosphate <=> Geranyl diphosphate. Dimethylallyl diphosphate + Isopentenyl diphosphate <=> Diphosphate + Geranyl diphosphate (R01658, EC 2.5.1.1). Catalysed by farnesyl diphosphate synthase: ispA (P12B_c0433).
2) Geranyl diphosphate + Isopentenyl diphosphate <=> trans,trans-Farnesyl diphosphate. Geranyl diphosphate + Isopentenyl diphosphate <=> Diphosphate + trans,trans-Farnesyl diphosphate (R02003, EC 2.5.1.10). Catalysed by farnesyl diphosphate synthase: ispA.
3) trans,trans-Farnesyl diphosphate + Isopentenyl diphosphate <=> Geranylgeranyl diphosphate. Reaction R02061. No gene is listed for this step.

Glutathione biosynthesis, glutamate => glutathione (module M00118, complete in this genome):
1) L-Glutamate <=> gamma-L-Glutamyl-L-cysteine. ATP + L-Glutamate + L-Cysteine <=> ADP + Orthophosphate + gamma-L-Glutamyl-L-cysteine (R00894, EC 6.3.2.2). Catalysed by glutamate---cysteine ligase: gshA (P12B_c2795); glutamate---cysteine ligase / carboxylate-amine ligase: ybdK (P12B_c0564).
2) gamma-L-Glutamyl-L-cysteine <=> Glutathione. ATP + gamma-L-Glutamyl-L-cysteine + Glycine <=> ADP + Orthophosphate + Glutathione (R00497, EC 6.3.2.3). Catalysed by glutathione synthase: gshB (P12B_c3036).

Phosphate acetyltransferase-acetate kinase pathway, acetyl-CoA => acetate (module M00579, complete in this genome):
1) Acetyl-CoA <=> Acetyl phosphate. Acetyl-CoA + Orthophosphate <=> CoA + Acetyl phosphate (R00230, EC 2.3.1.8). Catalysed by phosphotransacetylase: eutI (P12B_c2560); phosphate acetyltransferase: P12B_c2391.
2) Acetyl phosphate <=> Acetate. ATP + Acetate <=> ADP + Acetyl phosphate (R00315, EC 2.7.2.1). Catalysed by acetate kinase: ackA (P12B_c2390).

Glycogen degradation, glycogen => glucose-6P (module M00855, complete in this genome):
1) Starch <=> D-Glucose 1-phosphate. Starch + Orthophosphate <=> Amylose + D-Glucose 1-phosphate (R02111, EC 2.4.1.1). Catalysed by glycogen phosphorylase: malP (P12B_c3518), glgP (P12B_c3530); 4-alpha-glucanotransferase: malQ (P12B_c3517); glycogen debranching enzyme: glgX (P12B_c3533).
2) D-Glucose 1-phosphate <=> D-Glucose 6-phosphate (R08639, EC 5.4.2.2). Catalysed by phosphoglucomutase: P12B_c0660.

Proline degradation, proline => glutamate (module M00970, complete in this genome):
1) L-Proline <=> (S)-1-Pyrroline-5-carboxylate. L-Proline + Quinone <=> (S)-1-Pyrroline-5-carboxylate + Hydroquinone (R01253, EC 1.5.5.2). Catalysed by RHH-type transcriptional regulator, proline utilization regulon repressor / proline dehydrogenase / delta 1-pyrroline-5-carboxylate dehydrogenase: putA (P12B_c0999).
2) (S)-1-Pyrroline-5-carboxylate <=> L-Glutamate 5-semialdehyde. L-Glutamate 5-semialdehyde <=> (S)-1-Pyrroline-5-carboxylate + H2O (R03314). Non-enzymatic.
3) L-Glutamate 5-semialdehyde <=> L-Glutamate. L-Glutamate 5-semialdehyde + NADP+ + H2O <=> L-Glutamate + NADPH + H+ (R13148, EC 1.2.1.88). Catalysed by RHH-type transcriptional regulator, proline utilization regulon repressor / proline dehydrogenase / delta 1-pyrroline-5-carboxylate dehydrogenase: putA.

GDP-L-Fuc biosynthesis, GDP-Man => GDP-L-Fuc (module M01016, complete in this genome):
1) GDP-mannose <=> GDP-4-dehydro-6-deoxy-D-mannose. GDP-mannose <=> GDP-4-dehydro-6-deoxy-D-mannose + H2O (R00888, EC 4.2.1.47). Catalysed by GDPmannose 4,6-dehydratase: P12B_c2157.
2) GDP-4-dehydro-6-deoxy-D-mannose <=> GDP-L-fucose. GDP-L-fucose + NADP+ <=> GDP-4-dehydro-6-deoxy-D-mannose + NADPH + H+ (R05692, EC 1.1.1.271). Catalysed by GDP-L-fucose synthase: wcaG (P12B_c2156).

UDP-ManNAcA biosynthesis, UDP-GlcNAc => UDP-ManNAcA (module M01014, complete in this genome):
1) UDP-N-acetyl-alpha-D-glucosamine <=> UDP-N-acetyl-D-mannosamine (R00420, EC 5.1.3.14). Catalysed by UDP-N-acetylglucosamine 2-epimerase (non-hydrolysing): wecB (P12B_c3914).
2) UDP-N-acetyl-D-mannosamine <=> UDP-N-acetyl-D-mannosaminouronate. UDP-N-acetyl-D-mannosamine + 2 NAD+ + H2O <=> UDP-N-acetyl-D-mannosaminouronate + 2 NADH + 2 H+ (R03317, EC 1.1.1.336). Catalysed by UDP-N-acetyl-D-mannosaminuronic acid dehydrogenase: wecC (P12B_c3915).

beta-Oxidation (module M00087, partly present):
1) Palmitoyl-CoA <=> trans-Hexadec-2-enoyl-CoA. Reaction R01279. No gene is listed for this step.
2) trans-Hexadec-2-enoyl-CoA <=> (S)-3-Hydroxyhexadecanoyl-CoA. (S)-3-Hydroxyhexadecanoyl-CoA <=> trans-Hexadec-2-enoyl-CoA + H2O (R04738, EC 4.2.1.17). Catalysed by enoyl-CoA hydratase: paaF; 3-hydroxyacyl-CoA dehydrogenase / enoyl-CoA hydratase / 3-hydroxybutyryl-CoA epimerase: fadJ; 3-hydroxyacyl-CoA dehydrogenase / enoyl-CoA hydratase / 3-hydroxybutyryl-CoA epimerase / enoyl-CoA isomerase: fadB.
3) (S)-3-Hydroxyhexadecanoyl-CoA <=> 3-Oxopalmitoyl-CoA. (S)-3-Hydroxyhexadecanoyl-CoA + NAD+ <=> 3-Oxopalmitoyl-CoA + NADH + H+ (R04737, EC 1.1.1.35). Catalysed by 3-hydroxyacyl-CoA dehydrogenase / enoyl-CoA hydratase / 3-hydroxybutyryl-CoA epimerase: fadJ; 3-hydroxyacyl-CoA dehydrogenase / enoyl-CoA hydratase / 3-hydroxybutyryl-CoA epimerase / enoyl-CoA isomerase: fadB.
4) 3-Oxopalmitoyl-CoA <=> Tetradecanoyl-CoA + Acetyl-CoA. Tetradecanoyl-CoA + Acetyl-CoA <=> CoA + 3-Oxopalmitoyl-CoA (R03991, EC 2.3.1.16). Catalysed by acetyl-CoA acyltransferase: yfcY, fadA.
5) Tetradecanoyl-CoA <=> trans-Tetradec-2-enoyl-CoA. Reaction R03990. No gene is listed for this step.
6) trans-Tetradec-2-enoyl-CoA <=> (S)-3-Hydroxytetradecanoyl-CoA. (S)-3-Hydroxytetradecanoyl-CoA <=> trans-Tetradec-2-enoyl-CoA + H2O (R04740, EC 4.2.1.17). Catalysed by enoyl-CoA hydratase: paaF; 3-hydroxyacyl-CoA dehydrogenase / enoyl-CoA hydratase / 3-hydroxybutyryl-CoA epimerase: fadJ; 3-hydroxyacyl-CoA dehydrogenase / enoyl-CoA hydratase / 3-hydroxybutyryl-CoA epimerase / enoyl-CoA isomerase: fadB.
7) (S)-3-Hydroxytetradecanoyl-CoA <=> 3-Oxotetradecanoyl-CoA. (S)-3-Hydroxytetradecanoyl-CoA + NAD+ <=> 3-Oxotetradecanoyl-CoA + NADH (R04739, EC 1.1.1.35). Catalysed by 3-hydroxyacyl-CoA dehydrogenase / enoyl-CoA hydratase / 3-hydroxybutyryl-CoA epimerase: fadJ; 3-hydroxyacyl-CoA dehydrogenase / enoyl-CoA hydratase / 3-hydroxybutyryl-CoA epimerase / enoyl-CoA isomerase: fadB.
8) 3-Oxotetradecanoyl-CoA <=> Lauroyl-CoA + Acetyl-CoA. Lauroyl-CoA + Acetyl-CoA <=> CoA + 3-Oxotetradecanoyl-CoA (R03858, EC 2.3.1.16). Catalysed by acetyl-CoA acyltransferase: yfcY, fadA.
9) Lauroyl-CoA <=> 2-trans-Dodecenoyl-CoA. Reaction R03857. No gene is listed for this step.
10) 2-trans-Dodecenoyl-CoA <=> (S)-3-Hydroxydodecanoyl-CoA. (S)-3-Hydroxydodecanoyl-CoA <=> 2-trans-Dodecenoyl-CoA + H2O (R04170, EC 4.2.1.17). Catalysed by enoyl-CoA hydratase: paaF; 3-hydroxyacyl-CoA dehydrogenase / enoyl-CoA hydratase / 3-hydroxybutyryl-CoA epimerase: fadJ; 3-hydroxyacyl-CoA dehydrogenase / enoyl-CoA hydratase / 3-hydroxybutyryl-CoA epimerase / enoyl-CoA isomerase: fadB.
11) (S)-3-Hydroxydodecanoyl-CoA <=> 3-Oxododecanoyl-CoA. (S)-3-Hydroxydodecanoyl-CoA + NAD+ <=> 3-Oxododecanoyl-CoA + NADH + H+ (R04741, EC 1.1.1.35). Catalysed by 3-hydroxyacyl-CoA dehydrogenase / enoyl-CoA hydratase / 3-hydroxybutyryl-CoA epimerase: fadJ; 3-hydroxyacyl-CoA dehydrogenase / enoyl-CoA hydratase / 3-hydroxybutyryl-CoA epimerase / enoyl-CoA isomerase: fadB.
12) 3-Oxododecanoyl-CoA <=> Decanoyl-CoA + Acetyl-CoA. Decanoyl-CoA + Acetyl-CoA <=> CoA + 3-Oxododecanoyl-CoA (R04742, EC 2.3.1.16). Catalysed by acetyl-CoA acyltransferase: yfcY, fadA.
13) Decanoyl-CoA <=> trans-Dec-2-enoyl-CoA. Reaction R04754. No gene is listed for this step.
14) trans-Dec-2-enoyl-CoA <=> (S)-Hydroxydecanoyl-CoA. (S)-Hydroxydecanoyl-CoA <=> trans-Dec-2-enoyl-CoA + H2O (R04744, EC 4.2.1.17). Catalysed by enoyl-CoA hydratase: paaF; 3-hydroxyacyl-CoA dehydrogenase / enoyl-CoA hydratase / 3-hydroxybutyryl-CoA epimerase: fadJ; 3-hydroxyacyl-CoA dehydrogenase / enoyl-CoA hydratase / 3-hydroxybutyryl-CoA epimerase / enoyl-CoA isomerase: fadB.
15) (S)-Hydroxydecanoyl-CoA <=> 3-Oxodecanoyl-CoA. Reaction R04743. No gene is listed for this step.
16) 3-Oxodecanoyl-CoA <=> Octanoyl-CoA + Acetyl-CoA. Octanoyl-CoA + Acetyl-CoA <=> CoA + 3-Oxodecanoyl-CoA (R03778, EC 2.3.1.16). Catalysed by acetyl-CoA acyltransferase: yfcY, fadA.
17) Octanoyl-CoA <=> trans-Oct-2-enoyl-CoA. Reaction R03777. No gene is listed for this step.
18) trans-Oct-2-enoyl-CoA <=> (S)-3-Hydroxyoctanoyl-CoA. (S)-3-Hydroxyoctanoyl-CoA <=> trans-Oct-2-enoyl-CoA + H2O (R04746, EC 4.2.1.17). Catalysed by enoyl-CoA hydratase: paaF; 3-hydroxyacyl-CoA dehydrogenase / enoyl-CoA hydratase / 3-hydroxybutyryl-CoA epimerase: fadJ; 3-hydroxyacyl-CoA dehydrogenase / enoyl-CoA hydratase / 3-hydroxybutyryl-CoA epimerase / enoyl-CoA isomerase: fadB.
19) (S)-3-Hydroxyoctanoyl-CoA <=> 3-Oxooctanoyl-CoA. (S)-3-Hydroxyoctanoyl-CoA + NAD+ <=> 3-Oxooctanoyl-CoA + NADH + H+ (R04745, EC 1.1.1.35). Catalysed by 3-hydroxyacyl-CoA dehydrogenase / enoyl-CoA hydratase / 3-hydroxybutyryl-CoA epimerase: fadJ; 3-hydroxyacyl-CoA dehydrogenase / enoyl-CoA hydratase / 3-hydroxybutyryl-CoA epimerase / enoyl-CoA isomerase: fadB.
20) 3-Oxooctanoyl-CoA <=> Hexanoyl-CoA + Acetyl-CoA. Hexanoyl-CoA + Acetyl-CoA <=> CoA + 3-Oxooctanoyl-CoA (R04747, EC 2.3.1.16). Catalysed by acetyl-CoA acyltransferase: yfcY, fadA.
21) Hexanoyl-CoA <=> trans-Hex-2-enoyl-CoA. Reaction R04751. No gene is listed for this step.
22) trans-Hex-2-enoyl-CoA <=> (S)-Hydroxyhexanoyl-CoA. (S)-Hydroxyhexanoyl-CoA <=> trans-Hex-2-enoyl-CoA + H2O (R04749, EC 4.2.1.17). Catalysed by enoyl-CoA hydratase: paaF; 3-hydroxyacyl-CoA dehydrogenase / enoyl-CoA hydratase / 3-hydroxybutyryl-CoA epimerase: fadJ; 3-hydroxyacyl-CoA dehydrogenase / enoyl-CoA hydratase / 3-hydroxybutyryl-CoA epimerase / enoyl-CoA isomerase: fadB.
23) (S)-Hydroxyhexanoyl-CoA <=> 3-Oxohexanoyl-CoA. (S)-Hydroxyhexanoyl-CoA + NAD+ <=> 3-Oxohexanoyl-CoA + NADH + H+ (R04748, EC 1.1.1.35). Catalysed by 3-hydroxyacyl-CoA dehydrogenase / enoyl-CoA hydratase / 3-hydroxybutyryl-CoA epimerase: fadJ; 3-hydroxyacyl-CoA dehydrogenase / enoyl-CoA hydratase / 3-hydroxybutyryl-CoA epimerase / enoyl-CoA isomerase: fadB.
24) 3-Oxohexanoyl-CoA <=> Butanoyl-CoA + Acetyl-CoA. Acetyl-CoA + Butanoyl-CoA <=> CoA + 3-Oxohexanoyl-CoA (R01177, EC 2.3.1.16, 2.3.1.9). Catalysed by acetyl-CoA C-acetyltransferase: atoB (P12B_c2317), yqeF (P12B_c2936); acetyl-CoA acyltransferase: yfcY, fadA.
25) Butanoyl-CoA <=> Crotonoyl-CoA. Reaction R01175. No gene is listed for this step.
26) Crotonoyl-CoA <=> (S)-3-Hydroxybutanoyl-CoA. (S)-3-Hydroxybutanoyl-CoA <=> Crotonoyl-CoA + H2O (R03026, EC 4.2.1.150, 4.2.1.17). Catalysed by enoyl-CoA hydratase: paaF; short-chain-enoyl-CoA hydratase: P12B_c4308; 3-hydroxyacyl-CoA dehydrogenase / enoyl-CoA hydratase / 3-hydroxybutyryl-CoA epimerase: fadJ; 3-hydroxyacyl-CoA dehydrogenase / enoyl-CoA hydratase / 3-hydroxybutyryl-CoA epimerase / enoyl-CoA isomerase: fadB.
27) (S)-3-Hydroxybutanoyl-CoA <=> Acetoacetyl-CoA. (S)-3-Hydroxybutanoyl-CoA + NAD+ <=> Acetoacetyl-CoA + NADH + H+ (R01975, EC 1.1.1.35). Catalysed by 3-hydroxyacyl-CoA dehydrogenase / enoyl-CoA hydratase / 3-hydroxybutyryl-CoA epimerase: fadJ; 3-hydroxyacyl-CoA dehydrogenase / enoyl-CoA hydratase / 3-hydroxybutyryl-CoA epimerase / enoyl-CoA isomerase: fadB.
28) Acetoacetyl-CoA <=> Acetyl-CoA. 2 Acetyl-CoA <=> CoA + Acetoacetyl-CoA (R00238, EC 2.3.1.16, 2.3.1.9). Catalysed by acetyl-CoA C-acetyltransferase: atoB, yqeF; acetyl-CoA acyltransferase: yfcY, fadA.

Reductive citrate cycle (Arnon-Buchanan cycle) (module M00173, partly present):
1) Acetyl-CoA <=> Pyruvate. Reaction R01196 (ydbK), as in the alternative to steps 1-3 of module M00307. Alternatively: Reaction R10866 (ydbK), as in the alternative to steps 1-3 of module M00307.
2) Pyruvate <=> Phosphoenolpyruvate. ATP + Pyruvate + H2O <=> AMP + Phosphoenolpyruvate + Orthophosphate (R00199, EC 2.7.9.2). Catalysed by pyruvate, water dikinase: ppsA (P12B_c1381).
3) Phosphoenolpyruvate <=> Oxaloacetate. Orthophosphate + Oxaloacetate <=> H2O + Phosphoenolpyruvate + CO2 (R00345, EC 4.1.1.31). Catalysed by phosphoenolpyruvate carboxylase: P12B_c4077.
4) Oxaloacetate <=> (S)-Malate. Reaction R00342 (P12B_c3348), as in step 10 of module M00009.
5) (S)-Malate <=> Fumarate. Reaction R01082 (fumA, fumB, fumC, P12B_c3022), as in step 9 of module M00009.
6) Fumarate <=> Succinate. Reaction R02164 (sdhA, sdhB, sdhC, sdhD, frdA, frdB, frdC, frdD), as in step 8 of module M00009.
7) Succinate <=> Succinyl-CoA. Reaction R00405 (sucD, sucC), as in step 7 of module M00009.
8) Succinyl-CoA <=> 2-Oxoglutarate. Reaction R01197. No gene is listed for this step.
9) 2-Oxoglutarate <=> Isocitrate. Reaction R00267 (icdA), as in step 3 of module M00009.
10) Isocitrate <=> cis-Aconitate. Reaction R01900 (ybhJ, acnA, acnB), as in step 2 of module M00009.
11) cis-Aconitate <=> Citrate. Reaction R01325 (ybhJ, acnA, acnB), as in step 2 of module M00009.
12) Citrate <=> (3S)-Citryl-CoA. Reaction R01322. No gene is listed for this step.
13) (3S)-Citryl-CoA <=> Oxaloacetate + Acetyl-CoA. Reaction R00354. No gene is listed for this step.

Thiamine biosynthesis, prokaryotes, AIR (+ DXP/tyrosine) => TMP/TPP (module M00127, partly present):
1) Sulfur-carrier protein <=> Adenylyl-[sulfur-carrier protein]. Sulfur-carrier protein + ATP <=> Adenylyl-[sulfur-carrier protein] + Diphosphate (R07459, EC 2.7.7.73). Catalysed by sulfur carrier protein ThiS adenylyltransferase: thiF (P12B_c4104).
2) Adenylyl-[sulfur-carrier protein] <=> Thiocarboxy-[sulfur-carrier protein]. [Enzyme]-S-sulfanylcysteine + Adenylyl-[sulfur-carrier protein] + Reduced acceptor <=> AMP + Thiocarboxy-[sulfur-carrier protein] + [Enzyme]-cysteine + Acceptor (R07461, EC 2.8.1.4). Catalysed by tRNA uracil 4-sulfurtransferase: thiI (P12B_c0435).
3) New starting compound: L-Tyrosine <=> Iminoglycine. L-Tyrosine + S-Adenosyl-L-methionine + Reduced acceptor <=> Iminoglycine + 4-Cresol + 5'-Deoxyadenosine + L-Methionine + Acceptor (R10246, EC 4.1.99.19). Catalysed by 2-iminoacetate synthase: thiH (P12B_c4102).
4) 1-Deoxy-D-xylulose 5-phosphate + Iminoglycine + Thiocarboxy-[sulfur-carrier protein] <=> 2-[(2R,5Z)-2-Carboxy-4-methylthiazol-5(2H)-ylidene]ethyl phosphate. 1-Deoxy-D-xylulose 5-phosphate + Iminoglycine + Thiocarboxy-[sulfur-carrier protein] <=> 2-[(2R,5Z)-2-Carboxy-4-methylthiazol-5(2H)-ylidene]ethyl phosphate + Sulfur-carrier protein + 2 H2O (R10247, EC 2.8.1.10). Catalysed by thiazole synthase: thiG (P12B_c4103).
5) 2-[(2R,5Z)-2-Carboxy-4-methylthiazol-5(2H)-ylidene]ethyl phosphate <=> 2-(2-Carboxy-4-methylthiazol-5-yl)ethyl phosphate. Reaction R09977. No gene is listed for this step.
6) New starting compound: Aminoimidazole ribotide <=> 4-Amino-2-methyl-5-(phosphooxymethyl)pyrimidine. Aminoimidazole ribotide + S-Adenosyl-L-methionine <=> 4-Amino-2-methyl-5-(phosphooxymethyl)pyrimidine + 5'-Deoxyadenosine + L-Methionine + Formate + CO (R03472, EC 4.1.99.17). Catalysed by phosphomethylpyrimidine synthase: thiC (P12B_c4106).
7) 4-Amino-2-methyl-5-(phosphooxymethyl)pyrimidine <=> 4-Amino-5-hydroxymethyl-2-methylpyrimidine diphosphate. Reaction R04509 (thiD), as in step 3 of module M00899.
8) 4-Amino-5-hydroxymethyl-2-methylpyrimidine diphosphate + 2-(2-Carboxy-4-methylthiazol-5-yl)ethyl phosphate <=> Thiamin monophosphate. 4-Amino-5-hydroxymethyl-2-methylpyrimidine diphosphate + 2-(2-Carboxy-4-methylthiazol-5-yl)ethyl phosphate <=> Thiamin monophosphate + Diphosphate + CO2 (R10712, EC 2.5.1.3). Catalysed by thiamine-phosphate pyrophosphorylase: thiE.
